One subsystem of 2702.519 (emmamglass/bacterialvaginosis_interactions), a genome-scale metabolic model of Gardnerella vaginalis: 7 reactions and 11 genes.
The model file names no subsystems; reactions are grouped by the subsystem or pathway that their identifiers have in BiGG, VMH, KEGG or MetaCyc, so a group may be only a fragment of its pathway.
Identifiers like fpr:FP2_02770 are KEGG genes, often of other species, which seem to stand in for this genome's matching genes.

1. S-Adenosyl-L-Methionine:Cobalt-Precorrin-5B (C1)-Methyltransferase, EC 2.1.1.195
   Cobalt-precorrin 5B + S-Adenosyl-L-methionine <-> Cobalt-precorrin 6 + S-Adenosyl-homocysteine + H+  (cytosol)
   Genes: fpr:FP2_02770 or fpa:FPR_29210 or pth:PTH_0951 or fpra:CG447_11805

2. Magnesium-protoporphyrin IX chelatase, EC 6.6.1.1
   Mg + Protoporphyrin + H2O + ATP <-> Mg-protoporphyrin IX + ADP + Phosphate + 3 H+  (cytosol)
   Genes: mka:MK0192 or ssan:NX02_18490

3. adenosylcobyric acid synthase (glutamine-hydrolysing), EC 6.3.5.10
   Adenosyl cobyrinate diamide + 4 H2O + 4 ATP + 4 L-Glutamine <-> Adenosylcobyric acid + 4 ADP + 4 Phosphate + 4 L-Glutamate + 4 H+  (cytosol)
   Genes: fpra:CG447_11875

4. Anaerobic Cobalt Chelatase, EC 4.99.1.3
   Co2+ + Sirohydrochlorin <-> Cobalt-precorrin 2 + 2 H+  (cytosol)
   Genes: kal:KALB_1452

5. (S)-4-Amino-5-oxopentanoate 4,5-aminomutase, EC 5.4.3.8
   L-Glutamate1-semialdehyde <-> 5-Aminolevulinate  (cytosol)
   Genes: ckp:ckrop_1905

6. alpha-ribazole 5-phosphate phosphatase, EC 3.1.3.73
   alpha-Ribazole 5'-phosphate + H2O -> alpha-Ribazole + Phosphate  (cytosol)
   Genes: cjk:jk0669

7. Coproporphyrinogen-Iii:S-Adenosyl-L-Methionine Oxidoreductase(Decarboxylating), EC 1.3.98.3, 1.3.99.22
   CoproporphyrinogenIII + 2 S-Adenosyl-L-methionine <-> ProtoporphyrinogenIX + 2 5'-Deoxyadenosine + 2 CO2 + 2 L-Methionine  (cytosol)
   Genes: dfo:Dform_00671

Subsystem: Porphyrin and chlorophyll metabolism